39778.0 (lanl/friendlyNets): 6-hydroxymethyl-dihydropterin diphosphate biosynthesis II (Methanocaldococcus)
Organism: Veillonella dispar
3 reactions.
The model file names no subsystems; reactions are grouped by the subsystem or pathway that their identifiers have in BiGG, VMH, KEGG or MetaCyc, so a group may be only a fragment of its pathway.

reaction | equation | compartment | EC | gene rule | PMID
GTP cyclohydrolase IV | H2O + GTP → PPi + Formate + 2 H+ + (4R)-4-[(S)-(2-amino-4-oxo-3,4,7,8-tetrahydropteridin-6-yl)(hydroxy)methyl]-1,3,2-dioxaphospholan-2-olate 2-oxide | cytosol | 3.5.4.39 | - | -
7,8-dihydroneopterin 2',3'-cyclic phosphate 2'-phosphodiesterase | (4R)-4-[(S)-(2-amino-4-oxo-3,4,7,8-tetrahydropteridin-6-yl)(hydroxy)methyl]-1,3,2-dioxaphospholan-2-olate 2-oxide + H2O → (1S,2R)-1-(2-amino-4-oxo-3,4,7,8-tetrahydropteridin-6-yl)-1,3-dihydroxypropan-2-yl phosphate + H+ | cytosol | - | - | -
RXN-12358 | H2O + (1S,2R)-1-(2-amino-4-oxo-3,4,7,8-tetrahydropteridin-6-yl)-1,3-dihydroxypropan-2-yl phosphate → Phosphate + Dihydroneopterin | cytosol | 3.6.1.- | - | -